Model Exported from COBRA Toolbox (hongzhonglu/yeast_GEM_multi_omics_analysis): Sulfur metabolism
Organism: Saccharomyces cerevisiae S288C
12 reactions and 11 genes.

- hydrogen cyanide + thiosulfate <-> 2 H+ + sulphite + thiocyanate in the cytoplasm. thiosulfate:cyanide sulfurtranserase, encoded by TUM1 or RDL1 or RDL2. added after new annotation (PR #142) | MetaNetX ID curated (PR #220) | model.S(606,3687) curated (PR #222)
- H2O + NAD + hypotaurine -> H+ + NADH + taurine in the cytoplasm. hypotaurine:NAD+ oxidoreductase, no gene assigned.
- FMNH2 + oxygen + 2-hydroxyethane-1-sulfonate -> FMN + glycolaldehyde + 2 H+ + H2O + sulphite in the cytoplasm. FMNH2-dependent alkanesulfonate monooxygenase, no gene assigned.
- 4 H+ + 3 NADPH + sulphite -> 3 H2O + hydrogen sulfide + 3 NADP(+) in the cytoplasm. sulfite reductase (NADPH2), encoded by MET10 and MET5. model.S(601,786) curated (PR #222)
- hydrogen sulfide + 2 oxygen -> H+ + sulphate in the cytoplasm. Hydrogen sulfide oxidation, no gene assigned. added after the Biolog update (PR #149); general sulfur metabolism_S Source
- ADP + H+ + sulphate -> 5'-adenylyl sulfate + phosphate in the cytoplasm. sulfate adenylyltransferase (ADP), encoded by APA1.
- 5'-adenylyl sulfate + ATP -> 3'-phospho-5'-adenylyl sulfate + ADP + H+ in the cytoplasm. adenylyl-sulfate kinase, encoded by MET14.
- 3'-phospho-5'-adenylyl sulfate + TRX1 -> adenosine 3',5'-bismonophosphate + H+ + sulphite + TRX1 disulphide in the cytoplasm. phosphoadenylyl-sulfate reductase (thioredoxin), encoded by (TRX2 and MET16) or (TRX1 and MET16). model.S(601,680) curated (PR #222)
- adenosine 3',5'-bismonophosphate + H2O -> AMP + phosphate in the cytoplasm. 3',5'-bisphosphate nucleotidase, encoded by MET22.
- TRX1 + 3-mercaptopyruvate <-> hydrogen sulfide + pyruvate + TRX1 disulphide in the cytoplasm. 3-mercaptopyruvate sulfurtransferase, encoded by TUM1. Sulfur volatiles curation (PR #296)
- H2O + trithionate <-> sulphate + thiosulfate in the cytoplasm. trithionate thiosulfohydrolase, no gene assigned. Sulfur volatiles curation (PR #296)
- 2-oxoglutarate + L-cysteine <-> L-glutamate + 3-mercaptopyruvate in the cytoplasm. L-cysteine:2-oxoglutarate aminotransferase, no gene assigned. Sulfur volatiles curation (PR #296)